Wood Ljungadhl Pathway in an organism or community that the file does not name
Subsystem of iAI558 (Fxe/biomodels), a genome-scale metabolic model of an organism or community that the file does not name. It holds 4 reactions and 12 genes.

1. 5,10-methylenetetrahydrofolate reductase (Ferredoxin) Electron bifurcating, EC 1.5.1.20
   5-10-Methylenetetrahydrofolate + H+ + 2 Nicotinamideadeninedinucleotide-reduced + Oxidized-ferredoxin <-> 5-Methyltetrahydrofolate + 2 Nicotinamideadeninedinucleotide + Reduced-ferredoxin  (cytoplasm)
   Genes: Moth_1191 and Moth_1192 and Moth_1193 and Moth_1194 and Moth_1195 and Moth_1196

2. 5-methyltetrahydrofolate corrinoid iron-sulfur protein methyltransferase
   5-Methyltetrahydrofolate + Corrinoid iron-sulfur protein <-> 5-6-7-8-Tetrahydrofolate + Methylcorrinoid iron-sulfur protein  (cytoplasm)
   Genes: Moth_1197

3. CODH/Acetyl-CoA synthase complex, EC 2.3.1.169
   CoenzymeA + 2 H+ + Carbon-dioxide + Reduced-ferredoxin + Methylcorrinoid iron-sulfur protein -> H2O + Acetyl-coenzyme A + Oxidized-ferredoxin + Corrinoid iron-sulfur protein  (cytoplasm)
   Genes: Moth_1198 and Moth_1201 and Moth_1202 and Moth_1203

4. Carbonmonoxide dehydrogenase (ferredoxin), EC 1.2.7.4
   H2O + Carbon-monoxide + 2 Oxidized-ferredoxin -> 2 H+ + Carbon-dioxide + 2 Reduced-ferredoxin  (cytoplasm)
   Genes: Moth_1972